AGORA2 Staphylococcus aureus subsp aureus USA300 TCH1516: Citric acid cycle
Organism: Staphylococcus aureus subsp aureus USA300 TCH1516
21 reactions and 21 genes.

- Citrate <-> cis-Aconitate + H2O in the cytosol. aconitase (half-reaction A, Citrate hydro-lyase) (EC 4.2.1.3), encoded by unknown gene and USA300HOU_RS06870.
- cis-Aconitate + H2O <-> Isocitrate in the cytosol. aconitase (half-reaction B, Isocitrate hydro-lyase) (EC 4.2.1.3), encoded by unknown gene and USA300HOU_RS06870.
- Isocitrate + NAD+ -> 2-Oxoglutarate + CO2 + NADH in the cytosol. isocitrate dehydrogenase NAD irreversible, no gene assigned.
- CO2 + Reduced ferredoxin + Succinyl-CoA <-> 2-Oxoglutarate + CoA + Oxidized ferredoxin + H+ in the cytosol. 2-oxoglutarate synthase (rev) (EC 1.2.7.3), encoded by 451516.9.1298_14.peg.
- 2-Oxoglutarate + H+ + Thiamine diphosphate -> 3-Carboxy-1-hydroxypropyl-ThPP + CO2 in the cytosol. 2-oxoglutarate dehydrogenase (EC 1.2.4.2), encoded by 451516.9.1433_12.peg or 451516.9.1434_11.peg.
- 3-Carboxy-1-hydroxypropyl-ThPP + lipoamide <-> S-Succinyldihydrolipoamide + Thiamine diphosphate in the cytosol. 3-Carboxy-1-hydroxypropyl-ThPP:lipoamide (EC 1.2.4.2), encoded by 451516.9.1433_12.peg or 451516.9.1434_11.peg.
- Isocitrate + NADP+ -> 2-Oxoglutarate + CO2 + NADPH in the cytosol. Isocitrate Dehydrogenase (NADP) (EC 1.1.1.42), encoded by 451516.9.1779_7.peg.
- Citrate + CoA + H+ <-> Acetyl-CoA + H2O + Oxaloacetate in the cytosol. Oxaloacetate synthase, reversible (EC 2.3.3.1, 2.3.3.3, 4.1.3.7), encoded by 451516.9.1780.peg.
- L-malate + NAD+ <-> H+ + NADH + Oxaloacetate in the cytosol. Malate Dehydrogenase (EC 1.1.1.299, 1.1.1.37), encoded by 451516.9.2707_38.peg or 451516.9.285_38.peg.
- ATP + Oxaloacetate -> ADP + CO2 + Phosphoenolpyruvate in the cytosol. phosphoenolpyruvate carboxykinase (EC 4.1.1.49), encoded by 451516.9.1876_20.peg.
- FADH2 + Ubiquinone-8 <-> FAD + Ubiquinol-8 in the cytosol. succinate dehyrdogenase (EC 1.3.99.1), encoded by (USA300HOU_RS05745 and USA300HOU_RS05750) or USA300HOU_RS05740.
- Fumarate + Ubiquinol-8 -> Ubiquinone-8 + Succinate in the cytosol. fumarate reductase (EC 1.3.99.1), no gene assigned.
- FAD + Succinate <-> FADH2 + Fumarate in the cytosol. succinate dehydrogenase (EC 1.3.5.2), encoded by USA300HOU_RS05740 and USA300HOU_RS05750 and USA300HOU_RS05745.
- Fumarate + H2O <-> L-malate in the cytosol. Fumarase (EC 4.2.1.2), encoded by 451516.9.1942_36.peg.
- FAD + L-malate -> FADH2 + Oxaloacetate in the cytosol. (S)-Malate:FAD oxidoreductase, irreversible, encoded by USA300HOU_RS14130 or USA300HOU_RS12800.
- L-malate + Ubiquinone-8 -> Oxaloacetate + Ubiquinol-8 in the cytosol. Malate dehydrogenase (ubiquinone 8 as acceptor) (EC 1.1.5.4), encoded by 451516.9.2457_40.peg.
- L-malate + Menaquinone 8 -> Menaquinol 8 + Oxaloacetate in the cytosol. Malate dehydrogenase (menaquinone 8 as acceptor) (EC 1.1.5.4), encoded by 451516.9.2457_40.peg.
- Ubiquinone-8 + Succinate -> Fumarate + Ubiquinol-8 in the cytosol. succinate dehydrogenase (irreversible) (EC 1.3.5.2), encoded by 451516.9.1149_32.peg or 451516.9.1150_27.peg or 451516.9.1151_28.peg.
- Menaquinone 8 + Succinate -> Fumarate + Menaquinol 8 in the cytosol. succinate dehydrogenase (irreversible) (menaquinone8), encoded by 451516.9.1149_32.peg or 451516.9.1150_27.peg or 451516.9.1151_28.peg.
- ATP + CoA + Succinate <-> ADP + phosphate + Succinyl-CoA in the cytosol. succinyl-CoA synthetase (ADP-forming) (EC 6.2.1.5), encoded by 451516.9.1253_21.peg or 451516.9.1254_20.peg.
- dihydrolipoamide + Succinyl-CoA -> S-Succinyldihydrolipoamide + CoA in the cytosol. succinyl-CoA:enzyme N6-(dihydrolipoyl)lysine S-succinyltransferase, irreversible, encoded by 451516.9.1433_12.peg or 451516.9.1434_11.peg.